Exchange/demand reaction in Streptococcus infantis SK1076
Subsystem of AGORA2 Streptococcus infantis SK1076, a genome-scale metabolic model of Streptococcus infantis SK1076, version 2.01. It holds 127 reactions and 120 genes.

1. Demand for ATP, Cytosolic
   ATP + H2O => ADP + H+ + phosphate  (cytosol)

2. DNA replication
   => DNA replication  (cytosol)
   Genes: HMPREF9967_RS07140 and HMPREF9967_RS08110 and (WP_006150607.1 or HMPREF9967_RS07460) and (HMPREF9967_RS04100 or WP_006149880.1) and HMPREF9967_RS10570 and HMPREF9967_RS09100 and (WP_029689622.1 or HMPREF9967_RS09960) and HMPREF9967_RS08070 and (HMPREF9967_RS06850 or WP_006150439.1) and unknown gene and HMPREF9967_RS08620 and HMPREF9967_RS10640 and HMPREF9967_RS06265 and HMPREF9967_RS07145 and (WP_006150126.1 or WP_006150401.1 or WP_006150445.1 or HMPREF9967_RS04880 or HMPREF9967_RS06660) and HMPREF9967_RS06270 and HMPREF9967_RS10585 and HMPREF9967_RS04150 and HMPREF9967_RS07695 and HMPREF9967_RS03695 and unknown gene and HMPREF9967_RS08965 and HMPREF9967_RS10020

3. Protein biosynthesis
   => Protein biosynthesis  (cytosol)
   Genes: HMPREF9967_RS10495 and HMPREF9967_RS07615 and HMPREF9967_RS03000 and HMPREF9967_RS09640 and HMPREF9967_RS06920 and HMPREF9967_RS09620 and HMPREF9967_RS09665 and HMPREF9967_RS10300 and HMPREF9967_RS09615 and HMPREF9967_RS05785 and HMPREF9967_RS09660 and HMPREF9967_RS09560 and HMPREF9967_RS05900 and HMPREF9967_RS09585 and HMPREF9967_RS05705 and HMPREF9967_RS08475 and HMPREF9967_RS04875 and HMPREF9967_RS09625 and HMPREF9967_RS08280 and HMPREF9967_RS02720 and HMPREF9967_RS09595 and HMPREF9967_RS09650 and HMPREF9967_RS10710 and unknown gene and HMPREF9967_RS02615 and HMPREF9967_RS09670 and HMPREF9967_RS08795 and HMPREF9967_RS07600 and HMPREF9967_RS08130 and HMPREF9967_RS11030 and HMPREF9967_RS09550 and unknown gene and HMPREF9967_RS09630 and (HMPREF9967_RS0102410 or HMPREF9967_RS08470) and HMPREF9967_RS02665 and HMPREF9967_RS10235 and HMPREF9967_RS04475 and HMPREF9967_RS09635 and HMPREF9967_RS10760 and HMPREF9967_RS04885 and HMPREF9967_RS09675 and HMPREF9967_RS02905 and HMPREF9967_RS10910 and HMPREF9967_RS04125 and HMPREF9967_RS05790 and HMPREF9967_RS02880 and unknown gene and (WP_006150539.1 or HMPREF9967_RS07185) and HMPREF9967_RS04120 and HMPREF9967_RS07610 and HMPREF9967_RS05390 and (HMPREF9967_RS03700 or WP_006149786.1) and HMPREF9967_RS03985 and HMPREF9967_RS09645 and HMPREF9967_RS11090 and HMPREF9967_RS03890 and HMPREF9967_RS09685 and HMPREF9967_RS08870 and HMPREF9967_RS06480 and HMPREF9967_RS09190 and HMPREF9967_RS04485 and HMPREF9967_RS09655 and HMPREF9967_RS09600 and HMPREF9967_RS05780 and HMPREF9967_RS09610 and HMPREF9967_RS09565 and HMPREF9967_RS05455 and HMPREF9967_RS06490 and HMPREF9967_RS09680 and HMPREF9967_RS09590 and HMPREF9967_RS09605 and HMPREF9967_RS03975 and HMPREF9967_RS08455 and HMPREF9967_RS10765 and unknown gene and HMPREF9967_RS10365 and HMPREF9967_RS07605

4. RNA transcription
   => RNA transcription  (cytosol)
   Genes: (HMPREF9967_RS07455 or WP_004252673.1) and HMPREF9967_RS09260 and HMPREF9967_RS09265 and HMPREF9967_RS09555 and (HMPREF9967_RS0102390 or WP_025170053.1) and HMPREF9967_RS06025 and unknown genes and HMPREF9967_RS07395 and HMPREF9967_RS05250 and HMPREF9967_RS10320 and (HMPREF9967_RS08075 or WP_006150792.1 or WP_006148900.1) and HMPREF9967_RS07390

Boundary reactions, cytosol, leaves the system: 4-Hydroxy-benzyl alcohol; 5-deoxyribose; Hydroquinone; Sodium; L-homocysteine; teichuronic acid (GlcA + GalNac, 45 repeating unit).

Boundary reactions, cytosol, both ways: 4,5-dihydroxy-2,3-pentanedione; Produced biomass; Peptidoglycan polymer (n-1 subunits).

Boundary reactions, extracellular space, both ways: 1,2-Diacyl-sn-glycerol (dioctadecanoyl, n-C18:0); meso-2,6-Diaminoheptanedioate; 7-Aminoclonazepam; chenodeoxycholate; Acetate; Acetaldehyde; N-acetyl-D-glucosamine; Adenosylcobalamin; L-alanyl-L-aspartate; L-alanyl-L-glutamine; L-alanyl-L-glutamate; L-alanylglycine; L-alanyl-L-histidine; L-alanyl-L-leucine; L-alanyl-L-threonine; 7-Amino Nitrozepam; L-arabinose; Arbutin; L-arginine; Biotin; calcium(2+); Cob(I)alamin; Cob(II)alamin; Cadmium; L-cysteinylglycine; Chloramphenicol; Cholate; Chloride; Carbon dioxide; Co2+; Cu2+; L-cysteine; Clonazepam; deoxycholic acid; Gemcitabine; 2,2-Difluorodeoxyuridine; glycochenodeoxycholate; Ethanol; Fe3+; Folate; Formate; D-Fructose; D-Galactose; galactitol; D-Glucosamine; glycocholate; D-glucose; L-glutamine; Glycine; Glycyl-L-asparagine; Glycyl-L-aspartate; glycine betaine; Gly-Cys; Glycyl-L-glutamine; Glycyl-L-glutamate; Glycylleucine; Glycyl-L-methionine; Glycylphenylalanine; Glycylproline; Glycyl-L-tyrosine; proton; Water; Hg2+; L-histidine; L-isoleucine; potassium; L-lactate; Lactulose; Lactose; L-leucine; Maltose; Maltohexaose; maltotriose; D-Mannose; D-Methionine; L-methionine; L-methionyl-L-alanine; L-methionine-R-sulfoxide; L-Methionine Sulfoxide; magnesium; Mn2+; D-Mannitol; Menaquinone 7; Sodium; Nicotinate; Nitrosochloramphenicol; Ammonium; Nitrazepam, Benzalin, Neozepam; O2; Lead; Protoheme; hydrogenphosphate; (R)-Pantothenate; L-proline; Putrescine; Pyridoxine; Riboflavin; Salicin; D-glucitol; Siroheme; sulfate; Spermidine; Succinate; Sucrose; Taurine; taurocholate; taurochenodeoxycholate; Taurodeoxycholic acid; Thiamin; Trehalose; uracil; L-valine; Xanthine; Zinc.